indole-3-acetate biosynthesis IV (bacteria) in an organism or community that the file does not name
Subsystem of C_acetobutylicum (DriesClose/Validation-PaRMMoSaHN), a genome-scale metabolic model of an organism or community that the file does not name. It holds 7 reactions and 2 genes.

- H2O + Acetamide → NH3 + Acetate in the cytosol. Acetamide amidohydrolase (EC 3.5.1.4), encoded by BCPNCO_13700 or BCPNCO_15220.
- H2O + H+ + 2-Phenylacetamide → NH3 + PACT in the cytosol. 2-phenylacetamide amidohydrolase (EC 3.5.1.4), encoded by BCPNCO_13700 or BCPNCO_15220.
- H2O + Indole-3-acetamide → NH3 + Indoleacetate in the cytosol. Indole-3-acetamide amidohydrolase (EC 3.5.1.4), encoded by BCPNCO_13700 or BCPNCO_15220.
- H2O + 4-Guanidinobutanamide → NH3 + 4-Guanidinobutanoate in the cytosol. 4-Guanidinobutanamide amidohydrolase (EC 3.5.1.4), encoded by BCPNCO_13700 or BCPNCO_15220.
- H2O + Acrylamide → NH3 + Acrylate in the cytosol. AMID5 (EC 3.5.1.4), encoded by BCPNCO_13700 or BCPNCO_15220.
- H2O + Benzamide → NH3 + Benzoate in the cytosol. Acylamide aminohydrolase (EC 3.5.1.4), encoded by BCPNCO_13700 or BCPNCO_15220.
- H2O + Monocarboxylic acid amide → NH3 + Carboxylic acid in the cytosol. Monocarboxylic acid amide amidohydrolase (EC 3.5.1.4), encoded by BCPNCO_13700 or BCPNCO_15220.

Genes: BCPNCO_13700, BCPNCO_15220